# Aminoacyl-tRNA biosynthesis - Flavobacterium psychrophilum V3-5
KEGG pathway fpv00970
Organism: Flavobacterium psychrophilum V3-5 (Prokaryotes > Bacteria > Bacteroidota > Flavobacterium)
Genes are placed on KEGG's reference pathway by orthology. The organism may not use every step.
Class: Genetic Information Processing > Translation

[Reactions]
- L-Tyrosine => L-Tyrosyl-tRNA(Tyr). ATP + L-Tyrosine + tRNA(Tyr) <=> AMP + Diphosphate + L-Tyrosyl-tRNA(Tyr) (R02918, EC 6.1.1.1). Catalysed by tyrosyl-tRNA synthetase: IA03_00740.
- L-Alanine => L-Alanyl-tRNA. ATP + L-Alanine + tRNA(Ala) <=> AMP + Diphosphate + L-Alanyl-tRNA (R03038, EC 6.1.1.7). Catalysed by alanyl-tRNA synthetase: IA03_09490.
- L-Arginine => L-Arginyl-tRNA(Arg). ATP + L-Arginine + tRNA(Arg) <=> AMP + Diphosphate + L-Arginyl-tRNA(Arg) (R03646, EC 6.1.1.19). Catalysed by arginyl-tRNA synthetase: IA03_07215.
- L-Asparagine => L-Asparaginyl-tRNA(Asn). ATP + L-Asparagine + tRNA(Asn) <=> AMP + Diphosphate + L-Asparaginyl-tRNA(Asn) (R03648, EC 6.1.1.22). Catalysed by asparaginyl-tRNA synthetase: IA03_11130.
- L-Cysteine => L-Cysteinyl-tRNA(Cys). ATP + L-Cysteine + tRNA(Cys) <=> AMP + Diphosphate + L-Cysteinyl-tRNA(Cys) (R03650, EC 6.1.1.16). Catalysed by cysteinyl-tRNA synthetase: IA03_03000.
- L-Glutamine => Glutaminyl-tRNA. ATP + L-Glutamine + tRNA(Gln) <=> AMP + Diphosphate + Glutaminyl-tRNA (R03652, EC 6.1.1.18). Catalysed by glutaminyl-tRNA synthetase: IA03_12390.
- Glycine => Glycyl-tRNA(Gly). ATP + Glycine + tRNA(Gly) <=> AMP + Diphosphate + Glycyl-tRNA(Gly) (R03654, EC 6.1.1.14). Catalysed by glycyl-tRNA synthetase: IA03_12050.
- L-Histidine => L-Histidyl-tRNA(His). ATP + L-Histidine + tRNA(His) <=> AMP + Diphosphate + L-Histidyl-tRNA(His) (R03655, EC 6.1.1.21). Catalysed by histidyl-tRNA synthetase: IA03_09935.
- L-Isoleucine => L-Isoleucyl-tRNA(Ile). ATP + L-Isoleucine + tRNA(Ile) <=> AMP + Diphosphate + L-Isoleucyl-tRNA(Ile) (R03656, EC 6.1.1.5). Catalysed by isoleucyl-tRNA synthetase: IA03_00990.
- L-Leucine => L-Leucyl-tRNA. ATP + L-Leucine + tRNA(Leu) <=> AMP + Diphosphate + L-Leucyl-tRNA (R03657, EC 6.1.1.4). Catalysed by leucyl-tRNA synthetase: IA03_11720.
- L-Lysine => L-Lysyl-tRNA. ATP + L-Lysine + tRNA(Lys) <=> AMP + Diphosphate + L-Lysyl-tRNA (R03658, EC 6.1.1.6). Catalysed by lysyl-tRNA synthetase, class II: IA03_05740.
- L-Methionine => L-Methionyl-tRNA. ATP + L-Methionine + tRNA(Met) <=> AMP + Diphosphate + L-Methionyl-tRNA (R03659, EC 6.1.1.10). Catalysed by methionyl-tRNA synthetase: IA03_00210.
- L-Methionyl-tRNA + 10-Formyltetrahydrofolate <=> Tetrahydrofolate + N-Formylmethionyl-tRNA (R03940, EC 2.1.2.9). Catalysed by methionyl-tRNA formyltransferase: IA03_09870.
- L-Phenylalanine => L-Phenylalanyl-tRNA(Phe). ATP + L-Phenylalanine + tRNA(Phe) <=> AMP + Diphosphate + L-Phenylalanyl-tRNA(Phe) (R03660, EC 6.1.1.20). Catalysed by phenylalanyl-tRNA synthetase alpha chain: IA03_00560; phenylalanyl-tRNA synthetase beta chain: IA03_04915.
- L-Proline => L-Prolyl-tRNA(Pro). ATP + L-Proline + tRNA(Pro) <=> AMP + Diphosphate + L-Prolyl-tRNA(Pro) (R03661, EC 6.1.1.15). Catalysed by prolyl-tRNA synthetase: IA03_06715.
- L-Serine => L-Seryl-tRNA(Ser). ATP + L-Serine + tRNA(Ser) <=> AMP + Diphosphate + L-Seryl-tRNA(Ser) (R03662, EC 6.1.1.11). Catalysed by seryl-tRNA synthetase: IA03_00295.
- L-Threonine => L-Threonyl-tRNA(Thr). ATP + L-Threonine + tRNA(Thr) <=> AMP + Diphosphate + L-Threonyl-tRNA(Thr) (R03663, EC 6.1.1.3). Catalysed by threonyl-tRNA synthetase: IA03_04205.
- L-Tryptophan => L-Tryptophanyl-tRNA(Trp). ATP + L-Tryptophan + tRNA(Trp) <=> AMP + Diphosphate + L-Tryptophanyl-tRNA(Trp) (R03664, EC 6.1.1.2). Catalysed by tryptophanyl-tRNA synthetase: IA03_11115.
- L-Valine => L-Valyl-tRNA(Val). ATP + L-Valine + tRNA(Val) <=> AMP + Diphosphate + L-Valyl-tRNA(Val) (R03665, EC 6.1.1.9). Catalysed by valyl-tRNA synthetase: IA03_08225.
- L-Aspartate => L-Aspartyl-tRNA(Asp). tRNA(Asp) + L-Aspartate + ATP <=> L-Aspartyl-tRNA(Asp) + Diphosphate + AMP (R05577, EC 6.1.1.12). Catalysed by aspartyl-tRNA synthetase: IA03_01295.
- L-Glutamate => L-Glutamyl-tRNA(Glu). tRNA(Glu) + L-Glutamate + ATP <=> L-Glutamyl-tRNA(Glu) + Diphosphate + AMP (R05578, EC 6.1.1.17). Catalysed by glutamyl-tRNA synthetase: IA03_12415.
- L-Serine => L-Seryl-tRNA(Sec). ATP + L-Serine + tRNA(Sec) <=> AMP + Diphosphate + L-Seryl-tRNA(Sec) (R08218, EC 6.1.1.11). Catalysed by seryl-tRNA synthetase: IA03_00295.

[Other genes on the map]
- IA03_02345: tRNA-Ala [K14218]
- IA03_11905: tRNA-Ala [K14218]
- IA03_03470: tRNA-Arg [K14219]
- IA03_03875: tRNA-Arg [K14219]
- IA03_10095: tRNA-Arg [K14219]
- IA03_00335: tRNA-Asn [K14220]
- IA03_01200: tRNA-Asp [K14221]
- IA03_12380: tRNA-Cys [K14222]
- IA03_01420: tRNA-Gln [K14223]
- IA03_06705: tRNA-Glu [K14224]
- IA03_06710: tRNA-Glu [K14224]
- IA03_01925: tRNA-Gly [K14225]
- IA03_01930: tRNA-Gly [K14225]
- IA03_10520: tRNA-Gly [K14225]
- IA03_03270: tRNA-His [K14226]
- IA03_02340: tRNA-Ile [K14227]
- IA03_00675: tRNA-Leu [K14228]
- IA03_00680: tRNA-Leu [K14228]
- IA03_01920: tRNA-Leu [K14228]
- IA03_06950: tRNA-Leu [K14228]
- IA03_06940: tRNA-Lys [K14229]
- IA03_06945: tRNA-Lys [K14229]
- IA03_01085: tRNA-Met [K14230]
- IA03_09615: tRNA-Met [K14230]
- IA03_09620: tRNA-Met [K14230]
- IA03_09845: tRNA-Met [K14230]
- IA03_12080: tRNA-Phe [K14231]
- IA03_03870: tRNA-Pro [K14232]
- IA03_05285: tRNA-Pro [K14232]
- IA03_03865: tRNA-Ser [K14233]
- IA03_07660: tRNA-Ser [K14233]
- IA03_11340: tRNA-Ser [K14233]
- IA03_05650: tRNA-Thr [K14234]
- IA03_05660: tRNA-Thr [K14234]
- IA03_08675: tRNA-Thr [K14234]
- IA03_05640: tRNA-Trp [K14235]
- IA03_04340: tRNA-Tyr [K14236]
- IA03_05655: tRNA-Tyr [K14236]
- IA03_02700: tRNA-Val [K14237]
- IA03_05070: tRNA-Val [K14237]
